Cardiolipin Biosynthesis CL(i-14:0/16:0/a-17:0/22:0) (SMP0315712)

Organism: Mus musculus
Category: Metabolite Pathway / Metabolic

Description:
Cardiolipin (CL) is an important component of the inner mitochondrial membrane where it constitutes about 20% of the total lipid composition. It is essential for the optimal function of numerous enzymes that are involved in mitochondrial energy metabolism (Wikipedia). Cardiolipin biosynthesis occurs mainly in the mitochondria, but there also exists an alternative synthesis route for CDP-diacylglycerol that takes place in the endoplasmic reticulum. This second route may supplement this pathway. All membrane-localized enzymes are coloured dark green in the image. First, dihydroxyacetone phosphate (or glycerone phosphate) from glycolysis is used by the cytosolic enzyme glycerol-3-phosphate dehydrogenase [NAD(+)] to synthesize sn-glycerol 3-phosphate. Second, the mitochondrial outer membrane enzyme glycerol-3-phosphate acyltransferase esterifies an acyl-group to the sn-1 position of sn-glycerol 3-phosphate to form 1-acyl-sn-glycerol 3-phosphate (lysophosphatidic acid or LPA). Third, the enzyme 1-acyl-sn-glycerol-3-phosphate acyltransferase converts LPA into phosphatidic acid (PA or 1,2-diacyl-sn-glycerol 3-phosphate) by esterifying an acyl-group to the sn-2 position of the glycerol backbone. PA is then transferred to the inner mitochondrial membrane to continue cardiolipin synthesis. Fourth, magnesium-dependent phosphatidate cytidylyltransferase catalyzes the conversion of PA into CDP-diacylglycerol. Fifth, CDP-diacylglycerol--glycerol-3-phosphate 3-phosphatidyltransferase synthesizes phosphatidylglycerophosphate (PGP). Sixth, phosphatidylglycerophosphatase and protein-tyrosine phosphatase dephosphorylates PGP to form phosphatidylglycerol (PG). Last, cardiolipin synthase catalyzes the synthesis of cardiolipin by transferring a phosphatidyl group from a second CDP-diacylglycerol to PG. It requires a divalent metal cation cofactor.

References:
PMID 3027100, PMID 3755721, PMID 3015943, PMID 1721057, PMID 16682971, PMID 16141072